glucosinolate biosynthesis from tyrosine in Bifidobacterium animalis
Subsystem of YL2 (AGStecher/OMM12-Resource), a genome-scale metabolic model of Bifidobacterium animalis. It holds 7 reactions and 3 genes.

reaction | equation | compartment | EC | gene rule | PMID
L-Cysteine hydrogen-sulfide-lyase (deaminating; pyruvate-forming) | H2O + L-Cysteine -> Pyruvate + H+ + NH3 + H2S | cytosol | 4.4.1.13, 4.4.1.6, 4.4.1.8 | QQQ89989_1 or QQQ90389_1 or QQQ90444_1 | -
L-Cystine L-Cysteine-lyase (deaminating) | H2O + L-Cystine <-> Pyruvate + NH3 + Thiocysteine | cytosol | 4.4.1.13, 4.4.1.6, 4.4.1.8 | QQQ89989_1 or QQQ90389_1 or QQQ90444_1 | -
Cystathionine L-homocysteine-lyase (deaminating) | H2O + Cystathionine -> Pyruvate + NH3 + Homocysteine | cytosol | 4.4.1.13, 4.4.1.6, 4.4.1.8 | QQQ89989_1 or QQQ90389_1 | -
Selenocystathionine L-homocysteine-lyase (deaminating) | H2O + Selenocystathionine -> Pyruvate + NH3 + Selenohomocysteine | cytosol | 4.4.1.13, 4.4.1.6, 4.4.1.8 | QQQ89989_1 or QQQ90389_1 | -
S-Alkyl-L-cysteine alkylthiol-lyase (deaminating) | H+ + H2O + S-Alkyl-L-cysteine -> Pyruvate + NH3 + Alkyl thiol | cytosol | 4.4.1.13, 4.4.1.6, 4.4.1.8 | QQQ89989_1 or QQQ90389_1 | -
RS-CH2-CH(NH3+)COO- thiol-lyase (deaminating) | H+ + H2O + S-Aryl-L-cysteine -> Pyruvate + NH3 + RSH | cytosol | 4.4.1.13, 4.4.1.6, 4.4.1.8 | QQQ89989_1 or QQQ90389_1 | -
L-cystathionine L-homocysteine-lyase (deaminating; pyruvate-forming) | H2O + (2R)-2-azaniumyl-4-{[(2R)-2-azaniumyl-2-carboxylatoethyl]sulfanyl}butanoate -> Pyruvate + NH3 + Homocysteine | cytosol | 4.4.1.13, 4.4.1.6, 4.4.1.8 | QQQ89989_1 or QQQ90389_1 | -